Monobactam biosynthesis - Wolbachia endosymbiont of Drosophila mauritiana
KEGG pathway wdm00261
Organism: Wolbachia endosymbiont of Drosophila mauritiana (Prokaryotes > Bacteria > Alphaproteobacteria > Wolbachia)
The steps and any description are KEGG's general ones. This genome's genes are matched to them by orthology.
Class: Metabolism > Biosynthesis of other secondary metabolites

Reactions
- L-Aspartate => 4-Phospho-L-aspartate. ATP + L-Aspartate <=> ADP + 4-Phospho-L-aspartate (R00480, EC 2.7.2.4). Catalysed by aspartate kinase: EJB00_00625.
- Pyruvate + L-Aspartate 4-semialdehyde => (2S,4S)-4-Hydroxy-2,3,4,5-tetrahydrodipicolinate. L-Aspartate 4-semialdehyde + Pyruvate <=> (2S,4S)-4-Hydroxy-2,3,4,5-tetrahydrodipicolinate + H2O (R10147, EC 4.3.3.7). Catalysed by 4-hydroxy-tetrahydrodipicolinate synthase: EJB00_05970.
- (2S,4S)-4-Hydroxy-2,3,4,5-tetrahydrodipicolinate => 2,3,4,5-Tetrahydrodipicolinate. 2,3,4,5-Tetrahydrodipicolinate + NAD+ + H2O <=> (2S,4S)-4-Hydroxy-2,3,4,5-tetrahydrodipicolinate + NADH + H+ (R04198, EC 1.17.1.8). Catalysed by 4-hydroxy-tetrahydrodipicolinate reductase: EJB00_03745.
- (2S,4S)-4-Hydroxy-2,3,4,5-tetrahydrodipicolinate => 2,3,4,5-Tetrahydrodipicolinate. 2,3,4,5-Tetrahydrodipicolinate + NADP+ + H2O <=> (2S,4S)-4-Hydroxy-2,3,4,5-tetrahydrodipicolinate + NADPH + H+ (R04199, EC 1.17.1.8). Catalysed by 4-hydroxy-tetrahydrodipicolinate reductase: EJB00_03745.

Other genes on the map
- EJB00_05590: aspartate-semialdehyde dehydrogenase [K00133; EC 1.2.1.11]
